Metabolic pathways - Petaurus breviceps papuanus (sugar glider) (part 8 of 13)
KEGG pathway pbrv01100
Organism: Petaurus breviceps papuanus (sugar glider) (Eukaryotes > Animals > Mammals > other Metatheria)
Genes are placed on KEGG's reference pathway by orthology. The organism may not use every step.

## Further reactions
- (S)-3-Hydroxyisobutyryl-CoA <=> (S)-3-Hydroxyisobutyrate. (S)-3-Hydroxyisobutyryl-CoA + H2O <=> CoA + (S)-3-Hydroxyisobutyrate (R05064, EC 3.1.2.4). Catalysed by 3-hydroxyisobutyryl-CoA hydrolase: HIBCH.
- (S)-3-Hydroxyisobutyrate <=> (S)-Methylmalonate semialdehyde. (S)-3-Hydroxyisobutyrate + NAD+ <=> (S)-Methylmalonate semialdehyde + NADH + H+ (R05066, EC 1.1.1.31). Catalysed by 3-hydroxyisobutyrate dehydrogenase: HIBADH (138161754).
- (S)-Methylmalonate semialdehyde <=> Propanoyl-CoA. (S)-Methylmalonate semialdehyde + CoA + NAD+ <=> Propanoyl-CoA + CO2 + NADH + H+ (R00935, EC 1.2.1.27). Catalysed by malonate-semialdehyde dehydrogenase (acetylating) / methylmalonate-semialdehyde dehydrogenase: ALDH6A1.
- (S)-Methylmalonate semialdehyde <=> Methylmalonate. (S)-Methylmalonate semialdehyde + NAD+ + H2O <=> Methylmalonate + NADH + H+ (R03869, EC 1.2.1.3). Catalysed by aldehyde dehydrogenase (NAD+): ALDH2, ALDH1B1, ALDH3A2, ALDH16A1; aldehyde dehydrogenase family 9 member A1: ALDH9A1; aldehyde dehydrogenase family 7 member A1: ALDH7A1.
- (S)-Methylmalonate semialdehyde <=> Methylmalonate. Methylmalonate + Hydrogen peroxide <=> (S)-Methylmalonate semialdehyde + Oxygen + H2O (R03871, EC 1.2.3.1). Catalysed by aldehyde oxidase: 138146721, 138147572.
- (S)-Methylmalonate semialdehyde <=> L-3-Aminoisobutanoate. L-3-Aminoisobutanoate + 2-Oxoglutarate <=> (S)-Methylmalonate semialdehyde + L-Glutamate (R04188, EC 2.6.1.22). Catalysed by 4-aminobutyrate aminotransferase / (S)-3-amino-2-methylpropionate transaminase: ABAT.
- 2-Methylpropanoyl-CoA <=> [Dihydrolipoyllysine-residue (2-methylpropanoyl)transferase] S-(2-methylpropanoyl)dihydrolipoyllysine. 2-Methylpropanoyl-CoA + Enzyme N6-(dihydrolipoyl)lysine <=> CoA + [Dihydrolipoyllysine-residue (2-methylpropanoyl)transferase] S-(2-methylpropanoyl)dihydrolipoyllysine (R02662, EC 2.3.1.168). Catalysed by 2-oxoisovalerate dehydrogenase E2 component (dihydrolipoyl transacylase): DBT.
- (9Z,12Z,15Z)-Octadecatrienoic acid <=> Phosphatidylcholine. Phosphatidylcholine + H2O <=> 1-Acyl-sn-glycero-3-phosphocholine + (9Z,12Z,15Z)-Octadecatrienoic acid (R07859, EC 3.1.1.4). Catalysed by phospholipase B1, membrane-associated: PLB1 (138148986); cytosolic phospholipase A2: PLA2G4A (138151014), PLA2G4C (138173316), PLA2G4B (138175426), PLA2G4E (138175432), PLA2G4D (138175433), PLA2G4F (138175434); calcium-independent phospholipase A2: PLA2G6 (138156676).
- Phosphatidylcholine <=> Phosphatidate. Phosphatidylcholine + H2O <=> Phosphatidate + Choline (R01310, EC 3.1.4.4). Catalysed by phospholipase D1/2: PLD2 (138142184), PLD1 (138157778); phospholipase D3/4: PLD3 (138154476), PLD4 (138173695).
- Phosphatidylcholine <=> Phosphatidylserine. Phosphatidylcholine + L-Serine <=> Phosphatidylserine + Choline (R07377). Catalysed by phosphatidylserine synthase 1: PTDSS1 (138160091).
- Phenylpyruvate <=> 2-Hydroxy-3-phenylpropenoate (R01378, EC 5.3.2.1). Catalysed by phenylpyruvate tautomerase: 138158279, 138164595.
- L-Phenylalanine <=> Phenylpyruvate. L-Phenylalanine + H2O + Oxygen <=> Phenylpyruvate + Ammonia + Hydrogen peroxide (R00689, EC 1.4.3.2). Catalysed by L-amino-acid oxidase: 138146177.
- Phenylacetic acid <=> Phenylacetaldehyde. Phenylacetaldehyde + NAD+ + H2O <=> Phenylacetic acid + NADH + H+ (R02536, EC 1.2.1.5). Catalysed by aldehyde dehydrogenase (NAD(P)+): 138144929, ALDH3B1.
- Phenylacetic acid <=> Phenylacetaldehyde. Phenylacetaldehyde + NADP+ + H2O <=> Phenylacetic acid + NADPH + H+ (R02537, EC 1.2.1.5). Catalysed by aldehyde dehydrogenase (NAD(P)+): 138144929, ALDH3B1.
- 3-Fumarylpyruvate <=> Fumarate + Pyruvate. 3-Fumarylpyruvate + H2O <=> Fumarate + Pyruvate (R01085, EC 3.7.1.5). Catalysed by acylpyruvate hydrolase: FAHD1 (138141796).
- Gentisate aldehyde <=> 2,5-Dihydroxybenzoate. 2,5-Dihydroxybenzoate + Hydrogen peroxide <=> Gentisate aldehyde + Oxygen + H2O (R02657, EC 1.2.3.1). Catalysed by aldehyde oxidase: 138146721, 138147572.
- L-Phenylalanine <=> Phenethylamine. L-Phenylalanine <=> Phenethylamine + CO2 (R00699, EC 4.1.1.28). Catalysed by aromatic-L-amino-acid/L-tryptophan decarboxylase: DDC.
- L-Phenylalanine <=> L-Tyrosine. Tetrahydrobiopterin + L-Phenylalanine + Oxygen <=> Dihydrobiopterin + L-Tyrosine + H2O (R01795, EC 1.14.16.1). Catalysed by phenylalanine-4-hydroxylase: PAH (138169820).
- L-Tyrosine + 3,4-Dihydroxy-L-phenylalanine <=> Dopaquinone. 3,4-Dihydroxy-L-phenylalanine + L-Tyrosine + Oxygen <=> Dopaquinone + 3,4-Dihydroxy-L-phenylalanine + H2O (R02078, EC 1.14.18.1). Catalysed by tyrosinase: TYR.
- 3-(4-Hydroxyphenyl)pyruvate <=> 2-Hydroxy-3-(4-hydroxyphenyl)propenoate (R03342, EC 5.3.2.1). Catalysed by phenylpyruvate tautomerase: 138158279, 138164595.
- 4-Hydroxyphenylacetaldehyde <=> 4-Hydroxyphenylacetate. 4-Hydroxyphenylacetaldehyde + NAD+ + H2O <=> 4-Hydroxyphenylacetate + NADH + H+ (R02695, EC 1.2.1.5). Catalysed by aldehyde dehydrogenase (NAD(P)+): 138144929, ALDH3B1.
- 4-Hydroxyphenylacetaldehyde <=> 4-Hydroxyphenylacetate. 4-Hydroxyphenylacetaldehyde + NADP+ + H2O <=> 4-Hydroxyphenylacetate + NADPH + H+ (R02697, EC 1.2.1.5). Catalysed by aldehyde dehydrogenase (NAD(P)+): 138144929, ALDH3B1.
- Mandelonitrile <=> Prunasin. Prunasin + H2O <=> Mandelonitrile + D-Glucose (R02558, EC 3.2.1.21). Catalysed by beta-glucosidase: 138146920.
- Prunasin <=> Amygdalin. Prunasin + D-Glucose <=> Amygdalin + H2O (R02985, EC 3.2.1.21). Catalysed by beta-glucosidase: 138146920.
- Quercetin <=> Isoquercitrin. Isoquercitrin + H2O <=> Quercetin + beta-D-Glucose (R13065, EC 3.2.1.21). Catalysed by beta-glucosidase: 138146920.
- 4-Coumaryl alcohol <=> p-Hydroxyphenyl lignin (R04007, EC 1.11.1.7). Catalysed by peroxiredoxin 6: PRDX6 (138144217).
- Coniferyl alcohol <=> Guaiacyl lignin (R02596, EC 1.11.1.7). Catalysed by peroxiredoxin 6: PRDX6.
- Sinapyl alcohol <=> Syringyl lignin (R03919, EC 1.11.1.7). Catalysed by peroxiredoxin 6: PRDX6.
- cis-Aconitate <=> Itaconate. cis-Aconitate <=> Itaconate + CO2 (R02243, EC 4.1.1.6). Catalysed by aconitate decarboxylase: ACOD1 (138145171).
- Citrate <=> beta-Citryl-L-glutamate. ATP + Citrate + L-Glutamate <=> ADP + Orthophosphate + beta-Citryl-L-glutamate (R10677, EC 6.3.1.17). Catalysed by beta-citrylglutamate/N-acetylaspartylglutamate synthase: RIMKLB (138175639).
- 3-Phospho-D-glyceroyl phosphate <=> 2,3-Bisphospho-D-glycerate (R01662, EC 5.4.2.4). Catalysed by bisphosphoglycerate/phosphoglycerate mutase: BPGM.
- 2,3-Bisphospho-D-glycerate <=> 3-Phospho-D-glycerate. 2,3-Bisphospho-D-glycerate + Protein histidine <=> 3-Phospho-D-glycerate + Protein N(tau)-phospho-L-histidine (R01516, EC 5.4.2.11). Catalysed by bisphosphoglycerate/phosphoglycerate mutase: BPGM.
- 2,3-Bisphospho-D-glycerate <=> 2-Phospho-D-glycerate. 2,3-Bisphospho-D-glycerate + H2O <=> 2-Phospho-D-glycerate + Orthophosphate (R09532, EC 3.1.3.80). Catalysed by multiple inositol-polyphosphate phosphatase / 2,3-bisphosphoglycerate 3-phosphatase: MINPP1 (138172159).
- GTP <=> GMP. GTP + H2O <=> GMP + Diphosphate (R00426, EC 3.6.1.9). Catalysed by ectonucleotide pyrophosphatase/phosphodiesterase family member 1/3: ENPP1, ENPP3.
- GMP <=> GDP. GDP + H2O <=> GMP + Orthophosphate (R00328, EC 3.6.1.5, 3.6.1.6). Catalysed by apyrase: ENTPD1, 138149647, ENTPD3, 138176690; ectonucleoside triphosphate diphosphohydrolase 5/6: ENTPD6 (138151944), ENTPD5 (138164399); soluble calcium-activated nucleotidase 1: CANT1 (138152366); ectonucleoside triphosphate diphosphohydrolase 4: ENTPD4 (138145167).
- GDP <=> GTP. GTP + H2O <=> GDP + Orthophosphate (R00335, EC 3.6.1.5). Catalysed by apyrase: ENTPD1, 138149647, ENTPD3, 138176690.
- Guanosine 3'-diphosphate 5'-triphosphate <=> Guanosine 3',5'-bis(diphosphate). Guanosine 3'-diphosphate 5'-triphosphate + H2O <=> Guanosine 3',5'-bis(diphosphate) + Orthophosphate (R03409, EC 3.6.1.11). Catalysed by exopolyphosphatase: PRUNE1 (138162693).
- Guanosine 3',5'-bis(diphosphate) <=> GDP. Guanosine 3',5'-bis(diphosphate) + H2O <=> GDP + Diphosphate (R00336, EC 3.1.7.2). Catalysed by guanosine-3',5'-bis(diphosphate) 3'-pyrophosphohydrolase: HDDC3 (138169294).
- GDP <=> GTP. GTP + Pyruvate <=> GDP + Phosphoenolpyruvate (R00430, EC 2.7.1.40). Catalysed by pyruvate kinase: PKM; pyruvate kinase isozymes R/L: PKLR.
- GTP <=> 3',5'-Cyclic GMP. GTP <=> 3',5'-Cyclic GMP + Diphosphate (R00434, EC 4.6.1.1, 4.6.1.2). Catalysed by adenylate cyclase 1: ADCY1 (138166976); adenylate cyclase 2: ADCY2 (138152866); adenylate cyclase 3: ADCY3 (138149093); adenylate cyclase 4: ADCY4 (138168944); adenylate cyclase 5: ADCY5 (138143711); adenylate cyclase 7: ADCY7 (138157069); adenylate cyclase 8: ADCY8 (138156031); adenylate cyclase 9: ADCY9 (138175939); guanylate cyclase soluble subunit alpha: GUCY1A2 (138155338), GUCY1A1 (138175185); guanylate cyclase soluble subunit beta: 138142536, GUCY1B1 (138175186); heat-stable enterotoxin receptor: GUCY2C (138171890); guanylate cyclase 2D/E: 138148218, GUCY2D (138174024); atrial natriuretic peptide receptor 1: NPR1 (138153804); atrial natriuretic peptide receptor 2: NPR2 (138162055); guanylate cyclase 2G: 138168355.
- 3',5'-Cyclic GMP <=> GMP. 3',5'-Cyclic GMP + H2O <=> GMP (R01234, EC 3.1.4.17, 3.1.4.35). Catalysed by rod cGMP-specific 3',5'-cyclic phosphodiesterase subunit alpha: PDE6A (138172783); cGMP-inhibited 3',5'-cyclic phosphodiesterase B: PDE3B (138163705); calcium/calmodulin-dependent 3',5'-cyclic nucleotide phosphodiesterase: PDE1A (138146566), PDE1C (138158207), PDE1B (138171681); rod cGMP-specific 3',5'-cyclic phosphodiesterase subunit beta: PDE6B (138150980); cone cGMP-specific 3',5'-cyclic phosphodiesterase subunit alpha': PDE6C (138168373); retinal rod rhodopsin-sensitive cGMP 3',5'-cyclic phosphodiesterase subunit delta: PDE6D (138173659); retinal rod rhodopsin-sensitive cGMP 3',5'-cyclic phosphodiesterase subunit gamma: PDE6G (138142869); retinal cone rhodopsin-sensitive cGMP 3',5'-cyclic phosphodiesterase subunit gamma: PDE6H (138175575); high affinity cGMP-specific 3',5'-cyclic phosphodiesterase 9: PDE9A (138151371); cGMP-specific 3',5'-cyclic phosphodiesterase: PDE5A (138174579); cGMP-dependent 3',5'-cyclic phosphodiesterase: PDE2A (138148238); cAMP and cAMP-inhibited cGMP 3',5'-cyclic phosphodiesterase 10: PDE10A (138147810); cGMP-inhibited 3',5'-cyclic phosphodiesterase A: PDE3A (138175675).
- Xanthosine 5'-phosphate <=> Xanthosine. Xanthosine 5'-phosphate + H2O <=> Xanthosine + Orthophosphate (R02719, EC 3.1.3.5). Catalysed by 5'-nucleotidase: NT5C1A, NT5C, NT5DC4, NT5M, 138163051, 138167581, NT5C2, NT5C1B, 138177436; 5'-nucleotidase: NT5E.
- Xanthosine <=> Xanthine. Xanthosine + Orthophosphate <=> Xanthine + alpha-D-Ribose 1-phosphate (R02297, EC 2.4.2.1). Catalysed by purine-nucleoside phosphorylase: PNP.
- 1-Methylxanthine <=> 1,7-Dimethylxanthine. 1,7-Dimethylxanthine <=> 1-Methylxanthine (R07943, EC 1.14.14.1). Catalysed by cytochrome P450 family 1 subfamily A2: CYP1A2.
- 1,7-Dimethylxanthine <=> 5-Acetylamino-6-formylamino-3-methyluracil (R07940, EC 2.3.1.5). Catalysed by arylamine N-acetyltransferase: 138149217.
- 1,7-Dimethylxanthine <=> 1,7-Dimethyluric acid (R07945, EC 1.14.14.1). Catalysed by cytochrome P450 family 1 subfamily A2: CYP1A2.
- 1,7-Dimethylxanthine <=> 1,7-Dimethyluric acid. 1,7-Dimethylxanthine + Oxygen + H2O <=> 1,7-Dimethyluric acid + Hydrogen peroxide (R07977, EC 1.17.3.2). Catalysed by xanthine dehydrogenase/oxidase: XDH.
- dGTP <=> dGMP. dGTP + H2O <=> dGMP + Diphosphate (R01855, EC 3.6.1.-). Catalysed by XTP/dITP diphosphohydrolase: ITPA (138149446).
- Deoxyguanosine <=> dGMP. ATP + Deoxyguanosine <=> ADP + dGMP (R01967, EC 2.7.1.113). Catalysed by deoxycitidine/deoxyadenosine/deoxyguanosine kinase: DCK (138163907); deoxyguanosine kinase: DGUOK (138172957).
- Deoxyguanosine <=> dGMP. dGMP + H2O <=> Deoxyguanosine + Orthophosphate (R01968, EC 3.1.3.5, 3.1.3.89). Catalysed by 5'-nucleotidase: NT5C1A, NT5C, NT5DC4, NT5M, 138163051, 138167581, NT5C2, NT5C1B, 138177436; 5'-deoxynucleotidase: HDDC2 (138153361); 5'-nucleotidase: NT5E.
- Deoxyguanosine <=> Guanine. Deoxyguanosine + Orthophosphate <=> Guanine + 2-Deoxy-D-ribose 1-phosphate (R01969, EC 2.4.2.1). Catalysed by purine-nucleoside phosphorylase: PNP.
- Dihydrofolate <=> Folate. Dihydrofolate + NAD+ <=> Folate + NADH + H+ (R02235, EC 1.5.1.3). Catalysed by dihydrofolate reductase: DHFR.
- Folate <=> Tetrahydrofolate. Tetrahydrofolate + 2 NAD+ <=> Folate + 2 NADH + 2 H+ (R00937, EC 1.5.1.3). Catalysed by dihydrofolate reductase: DHFR.
- Tetrahydrofolate <=> 10-Formyltetrahydrofolate. 10-Formyltetrahydrofolate + NADP+ + H2O <=> Tetrahydrofolate + CO2 + NADPH + H+ (R00941, EC 1.5.1.6). Catalysed by formyltetrahydrofolate dehydrogenase: ALDH1L1 (138158003), ALDH1L2 (138169836).
- 5,10-Methylenetetrahydrofolate <=> 5-Methyltetrahydrofolate. 5-Methyltetrahydrofolate + NADP+ <=> 5,10-Methylenetetrahydrofolate + NADPH + H+ (R01224, EC 1.5.1.53). Catalysed by methylenetetrahydrofolate reductase (NADPH): MTHFR (138154551).
- Folinic acid <=> 5,10-Methenyltetrahydrofolate. ATP + Folinic acid + H+ <=> ADP + Orthophosphate + 5,10-Methenyltetrahydrofolate (R02301, EC 6.3.3.2). Catalysed by 5-formyltetrahydrofolate cyclo-ligase: MTHFS (138169318).
- Tetrahydrofolate <=> 10-Formyltetrahydrofolate. L-Methionyl-tRNA + 10-Formyltetrahydrofolate <=> Tetrahydrofolate + N-Formylmethionyl-tRNA (R03940, EC 2.1.2.9). Catalysed by methionyl-tRNA formyltransferase: MTFMT (138169131).
- Tetrahydrofolate <=> 5,10-Methenyltetrahydrofolate. 5'-Phosphoribosylglycinamide + 5,10-Methenyltetrahydrofolate + H2O <=> 5'-Phosphoribosyl-N-formylglycinamide + Tetrahydrofolate (R04326, EC 2.1.2.2). Catalysed by phosphoribosylamine--glycine ligase / phosphoribosylglycinamide formyltransferase / phosphoribosylformylglycinamidine cyclo-ligase: GART.
- Folate <=> Tetrahydrofolate. Tetrahydrofolate + 2 NADP+ <=> Folate + 2 NADPH + 2 H+ (R00940, EC 1.5.1.3). Catalysed by dihydrofolate reductase: DHFR.
- Dihydrofolate <=> Folate. Dihydrofolate + NADP+ <=> Folate + NADPH + H+ (R02236, EC 1.5.1.3). Catalysed by dihydrofolate reductase: DHFR.
- L-Methionine <=> 4-Methylthio-2-oxobutanoic acid. L-Methionine + H2O + Oxygen <=> 4-Methylthio-2-oxobutanoic acid + Ammonia + Hydrogen peroxide (R00648, EC 1.4.3.2). Catalysed by L-amino-acid oxidase: 138146177.
- Methanethiol <=> Hydrogen sulfide. Methanethiol + Oxygen + H2O <=> Hydrogen sulfide + Formaldehyde + Hydrogen peroxide (R01851, EC 1.8.3.4). Catalysed by methanethiol oxidase: SELENBP1 (138162672).
- Thiosulfate <=> Sulfite. Thiosulfate + Cyanide ion <=> Sulfite + Thiocyanate (R01931, EC 2.8.1.1). Catalysed by thiosulfate/3-mercaptopyruvate sulfurtransferase: MPST, TST.
- ADP <=> AMP. ADP + H2O <=> AMP + Orthophosphate (R00122, EC 3.6.1.5). Catalysed by apyrase: ENTPD1, 138149647, ENTPD3, 138176690.
- AMP <=> Adenosine. ATP + Adenosine <=> ADP + AMP (R00185, EC 2.7.1.20). Catalysed by adenosine kinase: ADK (138146414).
- Adenosine <=> Adenine. Adenosine + Orthophosphate <=> Adenine + alpha-D-Ribose 1-phosphate (R01561, EC 2.4.2.1). Catalysed by purine-nucleoside phosphorylase: PNP; purine-nucleoside/S-methyl-5'-thioadenosine phosphorylase / adenosine deaminase: LACC1.
- AMP <=> Adenine. AMP + Diphosphate <=> Adenine + 5-Phospho-alpha-D-ribose 1-diphosphate (R00190, EC 2.4.2.7). Catalysed by adenine phosphoribosyltransferase: APRT (138159314).
- P1,P4-Bis(5'-adenosyl)tetraphosphate <=> ATP. P1,P4-Bis(5'-adenosyl)tetraphosphate + H2O <=> ATP + AMP (R00184, EC 3.6.1.17). Catalysed by bis(5'-nucleosidyl)-tetraphosphatase: NUDT2 (138172216).
- ATP <=> AMP. ATP + H2O <=> AMP + Diphosphate (R00087, EC 3.6.1.9). Catalysed by ectonucleotide pyrophosphatase/phosphodiesterase family member 1/3: ENPP1, ENPP3.
- ATP <=> 3',5'-Cyclic AMP. ATP <=> 3',5'-Cyclic AMP + Diphosphate (R00089, EC 4.6.1.1). Catalysed by adenylate cyclase 1: ADCY1; adenylate cyclase 2: ADCY2; adenylate cyclase 3: ADCY3; adenylate cyclase 4: ADCY4; adenylate cyclase 5: ADCY5; adenylate cyclase 7: ADCY7; adenylate cyclase 8: ADCY8; adenylate cyclase 9: ADCY9.
- 3',5'-Cyclic AMP <=> AMP. 3',5'-Cyclic AMP + H2O <=> AMP (R00191, EC 3.1.4.17, 3.1.4.53). Catalysed by cAMP-specific phosphodiesterase 4: PDE4C (138143333), PDE4A (138157481), 138164887, 138165259, PDE4D (138167454); cGMP-inhibited 3',5'-cyclic phosphodiesterase B: PDE3B; calcium/calmodulin-dependent 3',5'-cyclic nucleotide phosphodiesterase: PDE1A, PDE1C, PDE1B; cGMP-dependent 3',5'-cyclic phosphodiesterase: PDE2A; high affinity cAMP-specific 3',5'-cyclic phosphodiesterase 7: PDE7B (138153123), PDE7A (138170599); high affinity cAMP-specific and IBMX-insensitive 3',5'-cyclic phosphodiesterase 8: PDE8B (138167422), PDE8A (138169348); cAMP and cAMP-inhibited cGMP 3',5'-cyclic phosphodiesterase 10: PDE10A; cGMP-inhibited 3',5'-cyclic phosphodiesterase A: PDE3A.
- dATP <=> dADP. dATP + Pyruvate <=> dADP + Phosphoenolpyruvate (R01138, EC 2.7.1.40). Catalysed by pyruvate kinase: PKM; pyruvate kinase isozymes R/L: PKLR.
- dADP <=> dAMP. ATP + dAMP <=> ADP + dADP (R01547, EC 2.7.4.3). Catalysed by adenylate kinase: AK6; adenylate/nucleoside-diphosphate kinase: AK9.
- dAMP <=> Deoxyadenosine. dAMP + H2O <=> Deoxyadenosine + Orthophosphate (R02088, EC 3.1.3.5, 3.1.3.89). Catalysed by 5'-nucleotidase: NT5C1A, NT5C, NT5DC4, NT5M, 138163051, 138167581, NT5C2, NT5C1B, 138177436; 5'-deoxynucleotidase: HDDC2; 5'-nucleotidase: NT5E.
- Deoxyadenosine <=> Deoxyinosine. Deoxyadenosine + H2O <=> Deoxyinosine + Ammonia (R02556, EC 3.5.4.4). Catalysed by adenosine deaminase: ADA; adenosine deaminase CECR1: ADA2.
- Deoxyadenosine <=> Adenine. Deoxyadenosine + Orthophosphate <=> Adenine + 2-Deoxy-D-ribose 1-phosphate (R02557, EC 2.4.2.1). Catalysed by purine-nucleoside phosphorylase: PNP.
- dAMP <=> Deoxyadenosine. ATP + Deoxyadenosine <=> ADP + dAMP (R02089, EC 2.7.1.76). Catalysed by deoxycitidine/deoxyadenosine/deoxyguanosine kinase: DCK.
- Sulfite <=> Sulfate. Sulfite + Oxygen + H2O <=> Sulfate + Hydrogen peroxide (R00533, EC 1.8.3.1). Catalysed by sulfite oxidase: SUOX (138154338).
- Hydrogen sulfide <=> S-Sulfanylglutathione. Hydrogen sulfide + Glutathione + Quinone <=> S-Sulfanylglutathione + Hydroquinone (R11929, EC 1.8.5.8). Catalysed by eukaryotic sulfide quinone oxidoreductase: SQOR (138175497).
- S-Sulfanylglutathione <=> Sulfite. S-Sulfanylglutathione + Oxygen + H2O <=> Glutathione + Sulfite (R08678, EC 1.13.11.18). Catalysed by sulfur dioxygenase: ETHE1 (138161879).
- Cob(I)yrinate a,c diamide <=> Adenosyl cobyrinate a,c diamide. Cob(I)yrinate a,c diamide + ATP <=> Adenosyl cobyrinate a,c diamide + Triphosphate (R05220, EC 2.5.1.17). Catalysed by cob(I)alamin adenosyltransferase: MMAB.
- 1-(5'-Phosphoribosyl)-5-amino-4-imidazolecarboxamide <=> 5-Amino-4-imidazolecarboxyamide. 1-(5'-Phosphoribosyl)-5-amino-4-imidazolecarboxamide + Diphosphate <=> 5-Amino-4-imidazolecarboxyamide + 5-Phospho-alpha-D-ribose 1-diphosphate (R04378, EC 2.4.2.7). Catalysed by adenine phosphoribosyltransferase: APRT.
- Hypoxanthine <=> Deoxyinosine. Deoxyinosine + Orthophosphate <=> Hypoxanthine + 2-Deoxy-D-ribose 1-phosphate (R02748, EC 2.4.2.1). Catalysed by purine-nucleoside phosphorylase: PNP.
- IMP <=> GMP. IMP + Ammonia + NADP+ <=> GMP + NADPH + H+ (R01134, EC 1.7.1.7). Catalysed by GMP reductase: GMPR (138164564), GMPR2 (138168930).
- Dimethylallyl diphosphate <=> tRNA containing 6-isopentenyladenosine. Dimethylallyl diphosphate + tRNA adenine <=> Diphosphate + tRNA containing 6-isopentenyladenosine (R01122, EC 2.5.1.75). Catalysed by tRNA dimethylallyltransferase: TRIT1 (138146263).
- 3-Methyl-2-oxobutanoic acid <=> [Dihydrolipoyllysine-residue (2-methylpropanoyl)transferase] S-(2-methylpropanoyl)dihydrolipoyllysine. 3-Methyl-2-oxobutanoic acid + Enzyme N6-(lipoyl)lysine <=> [Dihydrolipoyllysine-residue (2-methylpropanoyl)transferase] S-(2-methylpropanoyl)dihydrolipoyllysine + CO2 (R01701, EC 1.2.4.4). Catalysed by 2-oxoisovalerate dehydrogenase E1 component subunit alpha: BCKDHA; 2-oxoisovalerate dehydrogenase E1 component subunit beta: BCKDHB.
- 2-Oxobutanoate <=> 2-(alpha-Hydroxypropyl)thiamine diphosphate. 2-Oxobutanoate + Thiamin diphosphate <=> 2-(alpha-Hydroxypropyl)thiamine diphosphate + CO2 (R10996, EC 1.2.4.4). Catalysed by 2-oxoisovalerate dehydrogenase E1 component subunit alpha: BCKDHA; 2-oxoisovalerate dehydrogenase E1 component subunit beta: BCKDHB.
- 2-(alpha-Hydroxypropyl)thiamine diphosphate <=> Enzyme N6-(S-propyldihydrolipoyl)lysine. 2-(alpha-Hydroxypropyl)thiamine diphosphate + Enzyme N6-(lipoyl)lysine <=> Enzyme N6-(S-propyldihydrolipoyl)lysine + Thiamin diphosphate (R10997, EC 1.2.4.4). Catalysed by 2-oxoisovalerate dehydrogenase E1 component subunit alpha: BCKDHA; 2-oxoisovalerate dehydrogenase E1 component subunit beta: BCKDHB.
- (S)-3-Methyl-2-oxopentanoic acid <=> [Dihydrolipoyllysine-residue (2-methylpropanoyl)transferase] S-(2-methylbutanoyl)dihydrolipoyllysine. (S)-3-Methyl-2-oxopentanoic acid + Enzyme N6-(lipoyl)lysine <=> [Dihydrolipoyllysine-residue (2-methylpropanoyl)transferase] S-(2-methylbutanoyl)dihydrolipoyllysine + CO2 (R04225, EC 1.2.4.4). Catalysed by 2-oxoisovalerate dehydrogenase E1 component subunit alpha: BCKDHA; 2-oxoisovalerate dehydrogenase E1 component subunit beta: BCKDHB.
- (S)-2-Methylbutanoyl-CoA <=> [Dihydrolipoyllysine-residue (2-methylpropanoyl)transferase] S-(2-methylbutanoyl)dihydrolipoyllysine. (S)-2-Methylbutanoyl-CoA + Enzyme N6-(dihydrolipoyl)lysine <=> CoA + [Dihydrolipoyllysine-residue (2-methylpropanoyl)transferase] S-(2-methylbutanoyl)dihydrolipoyllysine (R03174, EC 2.3.1.168). Catalysed by 2-oxoisovalerate dehydrogenase E2 component (dihydrolipoyl transacylase): DBT.
- D-Fructose <=> D-Fructose 6-phosphate. ATP + D-Fructose <=> ADP + D-Fructose 6-phosphate (R00760, EC 2.7.1.1). Catalysed by hexokinase: HK1, 138148653, HK2, HK3.
- D-Fructose <=> D-Fructose 1-phosphate. ATP + D-Fructose <=> ADP + D-Fructose 1-phosphate (R00866, EC 2.7.1.3). Catalysed by ketohexokinase: KHK (138149129).
- D-Fructose 1-phosphate <=> Glycerone phosphate. D-Fructose 1-phosphate <=> Glycerone phosphate + D-Glyceraldehyde (R02568, EC 4.1.2.13). Catalysed by fructose-bisphosphate aldolase, class I: ALDOA, ALDOC, ALDOB.
- alpha-D-Glucose <=> beta-D-Glucose (R01602, EC 5.1.3.3). Catalysed by aldose 1-epimerase: GALM.
- beta-D-Glucose <=> beta-D-Glucose 6-phosphate. ATP + beta-D-Glucose <=> ADP + beta-D-Glucose 6-phosphate (R01600, EC 2.7.1.1, 2.7.1.2). Catalysed by hexokinase: HK1, 138148653, HK2, HK3; glucokinase: GCK.
- beta-D-Glucose <=> beta-D-Glucose 6-phosphate. beta-D-Glucose + ADP <=> beta-D-Glucose 6-phosphate + AMP (R09086, EC 2.7.1.147). Catalysed by ADP-dependent glucokinase: ADPGK.
- alpha-D-Glucose <=> Dextrin. Dextrin + H2O <=> D-Glucose + Dextrin (R01791, EC 3.2.1.10, 3.2.1.3). Catalysed by sucrase-isomaltase: SI (138157869); maltase-glucoamylase: MGAM (138160684).
- alpha-D-Glucose 6-phosphate <=> alpha-D-Glucose. alpha-D-Glucose 6-phosphate + H2O <=> alpha-D-Glucose + Orthophosphate (R01788, EC 3.1.3.9). Catalysed by glucose-6-phosphatase: G6PC3 (138143189), G6PC1 (138145929), G6PC2 (138155181).
- (Man)1 (Ser/Thr)1 <=> (GlcNAc)1 (Man)1 (Ser/Thr)1. UDP-N-acetyl-D-glucosamine + G13027 <=> UDP + G13026 (R07619, EC 2.4.1.-). Catalysed by beta-1,2-N-acetylglucosaminyltransferase: 138165018.
- (GlcNAc)1 (Man)1 (Ser/Thr)1 <=> (GlcNAc)2 (Man)1 (Ser/Thr)1. UDP-N-acetyl-D-glucosamine + G13026 <=> UDP + G13028 (R07621, EC 2.4.1.-). Catalysed by mannosyl alpha-1,6-glycoprotein beta-1,6-N-acetyl-glucosaminyltransferase, isozyme B: MGAT5B.
- CTP <=> CMP. CTP + H2O <=> CMP + Diphosphate (R00515, EC 3.6.1.9, 3.6.1.-). Catalysed by ectonucleotide pyrophosphatase/phosphodiesterase family member 1/3: ENPP1, ENPP3; putative bifunctional nucleoside triphosphate pyrophosphatase / methyltransferase: ASMTL (138149694).
- CMP <=> Cytidine. CMP + H2O <=> Cytidine + Orthophosphate (R00511, EC 3.1.3.5). Catalysed by 5'-nucleotidase: NT5C1A, NT5C, NT5DC4, NT5M, 138163051, 138167581, NT5C2, NT5C1B, 138177436; 5'-nucleotidase: NT5E.
- Cytidine <=> Uridine. Cytidine + H2O <=> Uridine + Ammonia (R01878, EC 3.5.4.5). Catalysed by cytidine deaminase: CDA (138153945).
- Malonate <=> Malonyl-CoA. ATP + Malonate + CoA <=> AMP + Diphosphate + Malonyl-CoA (R12300, EC 6.2.1.76, 6.2.1.-). Catalysed by malonyl-CoA/methylmalonyl-CoA synthetase: ACSF3.
- CMP <=> Cytidine. ATP + Cytidine <=> ADP + CMP (R00513, EC 2.7.1.48). Catalysed by uridine kinase: UCK1 (138147102), UCKL1 (138149532), UCK2 (138166220).
- CMP <=> Cytidine. UTP + Cytidine <=> UDP + CMP (R00516). Catalysed by uridine kinase: UCK1, UCKL1, UCK2.
- CMP <=> Cytidine. GTP + Cytidine <=> GDP + CMP (R00517, EC 2.7.1.48). Catalysed by uridine kinase: UCK1, UCKL1, UCK2.
- CMP <=> Cytidine. dATP + Cytidine <=> dADP + CMP (R01548). Catalysed by uridine kinase: UCK1, UCKL1, UCK2.
- CMP <=> Cytidine. dGTP + Cytidine <=> dGDP + CMP (R02091). Catalysed by uridine kinase: UCK1, UCKL1, UCK2.
- CMP <=> Cytidine. dCTP + Cytidine <=> dCDP + CMP (R02371). Catalysed by uridine kinase: UCK1, UCKL1, UCK2.
- CMP <=> Cytidine. dUTP + Cytidine <=> dUDP + CMP (R02372). Catalysed by uridine kinase: UCK1, UCKL1, UCK2.
- CTP <=> CDP. CTP + H2O <=> CDP + Orthophosphate (R00569, EC 3.6.1.5). Catalysed by apyrase: ENTPD1, 138149647, ENTPD3, 138176690.
- CDP <=> CMP. CDP + H2O <=> CMP + Orthophosphate (R00514, EC 3.6.1.5). Catalysed by apyrase: ENTPD1, 138149647, ENTPD3, 138176690.
- dCTP <=> dCMP. dCTP + H2O <=> dCMP + Diphosphate (R01668, EC 3.6.1.12). Catalysed by dCTP diphosphatase: DCTPP1 (138158612).
- UTP <=> UDP. UTP + H2O <=> UDP + Orthophosphate (R00159, EC 3.6.1.5). Catalysed by apyrase: ENTPD1, 138149647, ENTPD3, 138176690.
- dUDP <=> dUMP. ATP + dUMP <=> ADP + dUDP (R02098, EC 2.7.4.9). Catalysed by dTMP kinase: DTYMK.
- dUMP <=> dCMP. dCMP + H2O <=> dUMP + Ammonia (R01663, EC 3.5.4.12). Catalysed by dCMP deaminase: DCTD (138167610).
- L-Lysine + Biotin <=> Biocytin. Biocytin + H2O <=> Biotin + L-Lysine (R01077, EC 3.5.1.12). Catalysed by biotinidase: BTD (138161656).
- D-Proline <=> 1-Pyrroline-2-carboxylate. D-Proline + Oxygen <=> 1-Pyrroline-2-carboxylate + Hydrogen peroxide (R02894, EC 1.4.3.3). Catalysed by D-amino-acid oxidase: DAO.
- Cadaverine <=> 5-Aminopentanal. Cadaverine + H2O + Oxygen <=> 5-Aminopentanal + Ammonia + Hydrogen peroxide (R06740, EC 1.4.3.21). Catalysed by primary-amine oxidase: 138145931, AOC2 (138145933).
- (S)-2,3,4,5-Tetrahydropyridine-2-carboxylate <=> L-Pipecolate. L-Pipecolate + Oxygen <=> (S)-2,3,4,5-Tetrahydropyridine-2-carboxylate + Hydrogen peroxide (R02204, EC 1.5.3.7). Catalysed by sarcosine oxidase / L-pipecolate oxidase: PIPOX.
- L-Serine <=> D-Serine (R00589, EC 5.1.1.18). Catalysed by serine racemase: SRR (138162461).
- L-Serine <=> Dehydroalanine. L-Serine <=> Dehydroalanine + H2O (R00590, EC 4.3.1.17). Catalysed by L-serine/L-threonine ammonia-lyase: 138156397, SDSL.
- L-Serine <=> L-Cysteine. L-Serine + Hydrogen sulfide <=> L-Cysteine + H2O (R00891, EC 4.2.1.22). Catalysed by cystathionine beta-synthase: CBS.
- L-Serine <=> 5,10-Methylenetetrahydromethanopterin. L-Serine + 5,6,7,8-Tetrahydromethanopterin <=> 5,10-Methylenetetrahydromethanopterin + Glycine + H2O (R09099, EC 2.1.2.1). Catalysed by glycine hydroxymethyltransferase: 138154988, SHMT1.
- N-Acetyl-D-glucosamine <=> N-Acetyl-D-mannosamine (R01207, EC 5.1.3.8). Catalysed by N-acylglucosamine 2-epimerase: RENBP (138177312).
- Chitobiose <=> N-Acetyl-D-glucosamine. Chitobiose + H2O <=> 2 N-Acetyl-D-glucosamine (R00022, EC 3.2.1.52). Catalysed by hexosaminidase: HEXA, HEXB.
- Uroporphyrinogen I <=> Coproporphyrinogen I. Uroporphyrinogen I <=> Coproporphyrinogen I + 4 CO2 (R04972, EC 4.1.1.37). Catalysed by uroporphyrinogen decarboxylase: 138165040.
- Heme <=> Biliverdin. Heme + 3 [Reduced NADPH---hemoprotein reductase] + 3 Oxygen <=> Biliverdin + CO + Fe2+ + 3 [Oxidized NADPH---hemoprotein reductase] + 3 H2O (R00311, EC 1.14.14.18). Catalysed by heme oxygenase 1: HMOX1 (138156624).
- Heme <=> Cytochrome c. Cytochrome c <=> Apocytochrome c + Heme (R02480, EC 4.4.1.17). Catalysed by cytochrome c heme-lyase: HCCS (138154828).
- Heme <=> Heme O. Heme + H2O + trans,trans-Farnesyl diphosphate <=> Heme O + Diphosphate (R07411, EC 2.5.1.141). Catalysed by heme o synthase: COX10 (138152719).
- Heme O <=> Heme A. Heme O + H2O + 2 Acceptor <=> Heme A + 2 Reduced acceptor (R07412, EC 1.17.99.9). Catalysed by heme a synthase: COX15 (138145547).
- L-Proline <=> Hydroxyproline. L-Proline + 2-Oxoglutarate + Oxygen <=> Hydroxyproline + Succinate + CO2 (R01252, EC 1.14.11.2). Catalysed by prolyl 4-hydroxylase: P4HA1 (138146384), P4HA3 (138148256), P4HA2 (138164206).
- Hydroxyproline <=> L-1-Pyrroline-3-hydroxy-5-carboxylate. Hydroxyproline + NAD+ <=> L-1-Pyrroline-3-hydroxy-5-carboxylate + NADH + H+ (R03291, EC 1.5.1.2). Catalysed by pyrroline-5-carboxylate reductase: PYCR1, PYCR2, PYCR3.
- Hydroxyproline <=> L-1-Pyrroline-3-hydroxy-5-carboxylate. Hydroxyproline + NADP+ <=> L-1-Pyrroline-3-hydroxy-5-carboxylate + NADPH + H+ (R03293, EC 1.5.1.2). Catalysed by pyrroline-5-carboxylate reductase: PYCR1, PYCR2, PYCR3.
- Hydroxyproline <=> L-1-Pyrroline-3-hydroxy-5-carboxylate. Hydroxyproline + Quinone <=> L-1-Pyrroline-3-hydroxy-5-carboxylate + Hydroquinone (R03295, EC 1.5.5.3). Catalysed by hydroxyproline dehydrogenase: PRODH2 (138154098).
- alpha-D-Ribose 1-phosphate <=> D-Ribose 5-phosphate (R01057, EC 5.4.2.2, 5.4.2.7). Catalysed by phosphoglucomutase / phosphopentomutase: PGM2.
- UMP <=> UTP. UTP + H2O <=> UMP + Diphosphate (R00662, EC 3.6.1.9, 3.6.1.-). Catalysed by ectonucleotide pyrophosphatase/phosphodiesterase family member 1/3: ENPP1, ENPP3; putative bifunctional nucleoside triphosphate pyrophosphatase / methyltransferase: ASMTL.
